2702.456 (emmamglass/bacterialvaginosis_interactions): Exchange and demand reactions
Organism: Gardnerella vaginalis
112 reactions.

Boundary reactions, extracellular, both ways: hexadecanoyl-acp; L-Malate; fe3; L-alanine-D-glutamate-meso-2,6-diaminoheptanedioate-D-alanine; Supraene; 3MOP; Dihydropteroate; Selenocysteine; Sulfate; Na+; Ala-Ala; L-ala-L-gln; L-Cystine; TPP; L-ala-L-his; 6-hydroxymethyl dihydropterin; FADH2; Dethiobiotin; 5-Methyltetrahydrofolate; L-ala-L-leu; Farnesylfarnesylgeraniol; L-met-L-ala; Citrate; Tetradecenoyl-CoA; Mg; Co3+; Ca2+; dAMP; Acetyl-ACP; fructoselysine; 3-Methyl-2-oxobutanoate; Oxaloacetate; L-Prolinylglycine; Cl-; Malonyl-CoA; Farnesyldiphosphate; Sphinganine 1-phosphate; Cellotetraose; Catechol; Selenite; Mn2+; Tetrathionate; UDP-N-acetylglucosamine; Quinolinate; tetracosanoate; K+; Trithionate; O2; H+; Ubiquinol-8; methymenaquinol 7; Sulfite; H2O; L-Alanine; L-Arginine; L-Asparagine; L-Aspartate; L-Cysteine; L-Glutamine; L-Glutamate; Glycine; L-Histidine; L-Isoleucine; L-Leucine; L-Lysine; L-Methionine; L-Phenylalanine; L-Proline; L-Serine; L-Threonine; L-Tryptophan; L-Tyrosine; L-Valine; D-Glucose; Co2+; Fe2+; 4MOP; Putrescine; Succinate; PACT; Niacin; LL-2,6-Diaminopimelate; Citrulline; Prephenate; 4-Hydroxybutanoate; 5-10-Methylenetetrahydrofolate; Galactose; Dephospho-CoA; Thymine; Sarcosine; Nitrite; N-Acetyl-D-glucosamine1-phosphate; N-Acetylputrescine; NH3; Phosphopantetheine; Pantoate; FAD; 2-Dehydropantoate; Selenate; N2; Ubiquinone-8.
Boundary reactions, cytosol, leaves the system: Biomass.
Boundary reactions, extracellular, leaves the system: 2-Oxoglutarate; Phosphate; Fumarate; 1,3-Bisphospho-D-glycerate; Uracil; Cysteamine; Formate; UMP; UTP; Dihydroneopterin.